One subsystem of agita_genomic (mishakula-group/Dechloromonas_agitata_GSM), a genome-scale metabolic model of an organism or community that the file does not name: 15 reactions and 7 genes.

1. Octanoyl-[acyl-carrier protein]:malonyl-[acyl-carrier-protein] C-acyltransferase (decarboxylating), EC 2.3.1.179, 2.3.1.41
   H+-c0 + Octanoyl-ACP + Malonyl-acyl-carrierprotein--c0 -> CO2-c0 + 3-oxodecanoyl-acp-c0 + ACP-c0  (cytosol)
   Genes: NZ_KI912532_1_2278586_2280244 or NZ_KI912532_1_2698540_2699496 or NZ_KI912532_1_2701574_2702806 or NZ_KI912532_1_3248902_3250452 or NZ_KI912532_1_615450_613840 or NZ_KI912532_1_937636_936392
   KEGG R04960; MetaNetX MNXR109251

2. acetyl-CoA:[acyl-carrier-protein] S-acetyltransferase, EC 2.3.1.180
   Acetyl-CoA-c0 + ACP-c0 <-> CoA-c0 + Acetyl-ACP-c0  (cytosol)
   Genes: NZ_KI912532_1_2278586_2280244 or NZ_KI912532_1_2698540_2699496 or NZ_KI912532_1_3248902_3250452 or NZ_KI912532_1_615450_613840
   KEGG R01624; MetaNetX MNXR95376

3. Acyl-[acyl-carrier-protein]:malonyl-[acyl-carrier-protein] C-acyltransferase (decarboxylating), EC 2.3.1.179, 2.3.1.41
   H+-c0 + Malonyl-acyl-carrierprotein--c0 + Acetyl-ACP-c0 -> CO2-c0 + Acetoacetyl-ACP-c0 + ACP-c0  (cytosol)
   Genes: NZ_KI912532_1_2278586_2280244 or NZ_KI912532_1_2698540_2699496 or NZ_KI912532_1_2701574_2702806 or NZ_KI912532_1_3248902_3250452 or NZ_KI912532_1_615450_613840 or NZ_KI912532_1_937636_936392
   KEGG R04355; MetaNetX MNXR100912

4. Malonyl-CoA:[acyl-carrier-protein] S-malonyltransferase, EC 2.3.1.39
   Malonyl-CoA-c0 + ACP-c0 -> CoA-c0 + Malonyl-acyl-carrierprotein--c0  (cytosol)
   Genes: NZ_KI912532_1_2278586_2280244 or NZ_KI912532_1_2699523_2700380 or NZ_KI912532_1_3248902_3250452 or NZ_KI912532_1_615450_613840
   KEGG R01626; MetaNetX MNXR101421

5. Tetradecanoyl-[acyl-carrier protein]:malonyl-[acyl-carrier-protein] C-acyltransferase (decarboxylating), EC 2.3.1.179, 2.3.1.41
   H+-c0 + Myristoyl-ACP + Malonyl-acyl-carrierprotein--c0 -> CO2-c0 + 3-oxohexadecanoyl-acp-c0 + ACP-c0  (cytosol)
   Genes: NZ_KI912532_1_2278586_2280244 or NZ_KI912532_1_2698540_2699496 or NZ_KI912532_1_2701574_2702806 or NZ_KI912532_1_3248902_3250452 or NZ_KI912532_1_615450_613840 or NZ_KI912532_1_937636_936392
   KEGG R04968; MetaNetX MNXR109257

6. dodecanoyl-[acyl-carrier-protein]:malonyl-[acyl-carrier-protein] C-acyltransferase (decarboxylating), EC 2.3.1.179, 2.3.1.41
   H+-c0 + Dodecanoyl-ACP + Malonyl-acyl-carrierprotein--c0 -> CO2-c0 + 3-oxotetradecanoyl-acp-c0 + ACP-c0  (cytosol)
   Genes: NZ_KI912532_1_2278586_2280244 or NZ_KI912532_1_2698540_2699496 or NZ_KI912532_1_2701574_2702806 or NZ_KI912532_1_3248902_3250452 or NZ_KI912532_1_615450_613840 or NZ_KI912532_1_937636_936392
   KEGG R04726; MetaNetX MNXR109082

7. butyryl-[acyl-carrier protein]:malonyl-[acyl-carrier-protein] C-acyltransferase (decarboxylating), EC 2.3.1.179, 2.3.1.41
   H+-c0 + Butyryl-ACP + Malonyl-acyl-carrierprotein--c0 -> CO2-c0 + 3-Oxohexanoyl-[acp]-c0 + ACP-c0  (cytosol)
   Genes: NZ_KI912532_1_2278586_2280244 or NZ_KI912532_1_2698540_2699496 or NZ_KI912532_1_2701574_2702806 or NZ_KI912532_1_3248902_3250452 or NZ_KI912532_1_615450_613840 or NZ_KI912532_1_937636_936392
   KEGG R04952; MetaNetX MNXR109245

8. Decanoyl-[acyl-carrier protein]:malonyl-[acyl-carrier-protein] C-acyltransferase (decarboxylating), EC 2.3.1.179, 2.3.1.41
   H+-c0 + Decanoyl-ACP + Malonyl-acyl-carrierprotein--c0 -> CO2-c0 + 3-oxododecanoyl-acp-c0 + ACP-c0  (cytosol)
   Genes: NZ_KI912532_1_2278586_2280244 or NZ_KI912532_1_2698540_2699496 or NZ_KI912532_1_2701574_2702806 or NZ_KI912532_1_3248902_3250452 or NZ_KI912532_1_615450_613840 or NZ_KI912532_1_937636_936392
   KEGG R04963; MetaNetX MNXR109254

9. hexanoyl-[acyl-carrier protein]:malonyl-[acyl-carrier-protein] C-acyltransferase (decarboxylating), EC 2.3.1.179, 2.3.1.41
   H+-c0 + Hexanoyl-ACP + Malonyl-acyl-carrierprotein--c0 -> CO2-c0 + 3-oxooctanoyl-acp-c0 + ACP-c0  (cytosol)
   Genes: NZ_KI912532_1_2278586_2280244 or NZ_KI912532_1_2698540_2699496 or NZ_KI912532_1_2701574_2702806 or NZ_KI912532_1_3248902_3250452 or NZ_KI912532_1_615450_613840 or NZ_KI912532_1_937636_936392
   KEGG R04957; MetaNetX MNXR109248

10. 3-oxoacyl-[acyl-carrier-protein] synthase (n-C12:1), EC 2.3.1.179, 2.3.1.41
   H+-c0 + Malonyl-acyl-carrierprotein--c0 + cis-dec-3-enoyl-[acyl-carrier protein] -> CO2-c0 + ACP-c0 + 3-oxo-cis-dodec-5-enoyl-[acyl-carrier protein]-c0  (cytosol)
   Genes: NZ_KI912532_1_2701574_2702806 or NZ_KI912532_1_937636_936392

11. 3-oxoacyl-[acyl-carrier-protein] synthase (n-C14:1), EC 2.3.1.179, 2.3.1.41
   H+-c0 + Malonyl-acyl-carrierprotein--c0 + cis-dodec-5-enoyl-[acyl-carrier protein] -> CO2-c0 + ACP-c0 + 3-oxo-cis-myristol-7-eoyl-[acyl-carrier protein]-c0  (cytosol)
   Genes: NZ_KI912532_1_2701574_2702806 or NZ_KI912532_1_937636_936392

12. 3-oxoacyl-[acyl-carrier-protein] synthase (n-C16:1), EC 2.3.1.179, 2.3.1.41
   H+-c0 + Malonyl-acyl-carrierprotein--c0 + Tetradecenoyl-ACP -> CO2-c0 + ACP-c0 + 3-oxo-cis-palm-9-eoyl-[acyl-carrier protein]-c0  (cytosol)
   Genes: NZ_KI912532_1_2701574_2702806 or NZ_KI912532_1_937636_936392

13. 3-oxoacyl-[acyl-carrier-protein] synthase (n-C18:0), EC 2.3.1.179, 2.3.1.41
   H+-c0 + Malonyl-acyl-carrierprotein--c0 + Palmitoyl-ACP -> CO2-c0 + ACP-c0 + 3-Oxooctadecanoyl-[acyl-carrier protein]-c0  (cytosol)
   Genes: NZ_KI912532_1_2701574_2702806 or NZ_KI912532_1_937636_936392

14. 3-oxoacyl-[acyl-carrier-protein] synthase (n-C18:1), EC 2.3.1.179, 2.3.1.41
   H+-c0 + Malonyl-acyl-carrierprotein--c0 + Hexadecenoyl-ACP -> CO2-c0 + ACP-c0 + 3-oxo-cis-vacc-11-enoyl-[acyl-carrier protein]-c0  (cytosol)
   Genes: NZ_KI912532_1_2701574_2702806 or NZ_KI912532_1_937636_936392

15. MALONYL-ACPDECARBOX-RXN, EC 2.3.1.179, 2.3.1.41
   H+-c0 + Malonyl-acyl-carrierprotein--c0 -> CO2-c0 + Acetyl-ACP-c0  (cytosol)
   Genes: NZ_KI912532_1_2701574_2702806 or NZ_KI912532_1_937636_936392

Subsystem: PWY66-429